SRR9275420.asm1 (Gibbons-Lab/2021_microbiome_course_data): Histidine metabolism
Organism: an organism or community that the file does not name
13 reactions and 11 genes.
The model file names no subsystems; reactions are grouped by the subsystem or pathway that their identifiers have in BiGG, VMH, KEGG or MetaCyc, so a group may be only a fragment of its pathway.

reaction | equation | compartment | EC | gene rule | PMID
PRPPS: Phosphoribosylpyrophosphate synthetase | ATP + Alpha-D-Ribose 5-phosphate <=> AMP + H+ + 5-Phospho-alpha-D-ribose 1-diphosphate | cytosol | 2.7.6.1 | k141_13_86 or k141_18_91 | -
ATPPRT: ATP phosphoribosyltransferase | ATP + 5-Phospho-alpha-D-ribose 1-diphosphate => Diphosphate + 1-(5-Phosphoribosyl)-ATP | cytosol | 2.4.2.17 | k141_32_208 | -
PRATPP: Phosphoribosyl-ATP pyrophosphatase | H2O + 1-(5-Phosphoribosyl)-ATP => H+ + Diphosphate + 1-(5-Phosphoribosyl)-AMP | cytosol | 3.6.1.31 | k141_21_228 or k141_32_201 or k141_32_207 | -
PRAMPC: Phosphoribosyl-AMP cyclohydrolase | H2O + 1-(5-Phosphoribosyl)-AMP => 1-(5-Phosphoribosyl)-5-[(5-phosphoribosylamino)methylideneamino]imidazole-4-carboxamide | cytosol | 3.5.4.19 | k141_21_228 or k141_32_201 | -
PRMICI: 1-(5-phosphoribosyl)-5-[(5-phosphoribosylamino)methylideneamino)imidazole-4-carboxamide isomerase | 1-(5-Phosphoribosyl)-5-[(5-phosphoribosylamino)methylideneamino]imidazole-4-carboxamide <=> 5-[(5-phospho-1-deoxyribulos-1-ylamino)methylideneamino]-1-(5-phosphoribosyl)imidazole-4-carboxamide | cytosol | 5.3.1.16 | k141_21_223 or k141_32_200 | -
IG3PS: Imidazole-glycerol-3-phosphate synthase | L-Glutamine + 5-[(5-phospho-1-deoxyribulos-1-ylamino)methylideneamino]-1-(5-phosphoribosyl)imidazole-4-carboxamide => 5-Amino-1-(5-Phospho-D-ribosyl)imidazole-4-carboxamide + D-erythro-1-(Imidazol-4-yl)glycerol 3-phosphate + L-Glutamate + H+ | cytosol | 2.4.2.-, 4.1.3.- | k141_32_200 or (k141_21_224 and k141_32_200) | -
IGPDH: Imidazoleglycerol-phosphate dehydratase | D-erythro-1-(Imidazol-4-yl)glycerol 3-phosphate => H2O + 3-(Imidazol-4-yl)-2-oxopropyl phosphate | cytosol | 4.2.1.19 | k141_21_226 | -
HSTPT: Histidinol-phosphate transaminase | L-Glutamate + 3-(Imidazol-4-yl)-2-oxopropyl phosphate => 2-Oxoglutarate + L-Histidinol phosphate | cytosol | 2.6.1.9 | k141_21_227 | -
HISTP: Histidinol-phosphatase | H2O + L-Histidinol phosphate => L-Histidinol + Phosphate | cytosol | 3.1.3.15 | k141_21_226 | -
HDH: Histidinol dehydrogenase, cytosol | H2O + L-Histidinol + 2 NAD+ => 3 H+ + L-Histidine + 2 NADH | cytosol | 1.1.1.23 | k141_21_228 | -
HISTD: Histidinol dehydrogenase | H2O + L-Histidinol + 2 NAD+ => 3 H+ + L-Histidine + 2 NADH | cytosol | 1.1.1.23 | k141_21_228 | -
HISTDa: Histidinol dehydrogenase step (Histidinal forming) | L-Histidinol + NAD+ <=> H+ + L-histidinal + NADH | cytosol | - | k141_21_228 | -
HISTDb: Histidinol dehydrogenase (histidine forming) | H2O + L-histidinal + NAD+ => 2 H+ + L-Histidine + NADH | cytosol | - | k141_21_228 | -

Genes: k141_32_208, k141_21_228, k141_21_226, k141_21_227, k141_32_200, k141_21_224, k141_32_201, k141_32_207, k141_21_223, k141_13_86, k141_18_91